One subsystem of AGORA2 Cutibacterium acnes HL037PA1, a genome-scale metabolic model of Cutibacterium acnes HL037PA1, version 2.01: 17 reactions and 23 genes.

1. NAD Kinase, EC 2.7.1.23
   ATP + NAD+ => ADP + H+ + NADP+  (cytosol)
   Genes: HMPREF9620_RS00060

2. NAD kinase (dTTP), EC 2.7.1.23
   dTTP + NAD+ => dTDP + H+ + NADP+  (cytosol)
   Genes: HMPREF9620_RS00060

3. NADP phosphatase, EC 3.1.3.-, 3.1.3.1, 3.1.3.2
   H2O + NADP+ => NAD+ + phosphate  (cytosol)
   Genes: WP_032500981.1

4. nicotinamide-nucleotide adenylyltransferase, EC 2.7.7.1, 2.7.7.18
   ATP + H+ + NMN => NAD+ + Diphosphate  (cytosol)
   Genes: (WP_002524863.1 or HMPREF9620_RS06770) or HMPREF9620_RS02685

5. NMN phosphatase, EC 3.1.3.2
   ADP + H+ + NMN => ATP + N-Ribosylnicotinamide  (cytosol)
   Genes: HMPREF9620_RS04415

6. Purine-Nucleoside Phosphorylase, EC 2.4.2.-, 2.4.2.1
   phosphate + N-Ribosylnicotinamide <=> H+ + Nicotinamide + alpha-D-Ribose 1-phosphate  (cytosol)
   Genes: HMPREF9620_RS06655 or WP_002519602.1

7. nicotinamidase, EC 3.5.1.19
   H2O + Nicotinamide => Nicotinate + Ammonium  (cytosol)
   Genes: HMPREF9620_RS02005 or WP_002515543.1

8. NAPRTase, EC 2.4.2.11
   H+ + Nicotinate + 5-Phospho-alpha-D-ribose 1-diphosphate => Nicotinate D-ribonucleotide + Diphosphate  (cytosol)
   Genes: WP_002517652.1 or HMPREF9620_RS06845

9. Nicotinate-Nucleotide Adenylyltransferase, EC 2.7.7.1, 2.7.7.18
   ATP + H+ + Nicotinate D-ribonucleotide => Deamino-NAD+ + Diphosphate  (cytosol)
   Genes: 765122.3.1805_4.peg

10. NAD synthase (nh3), EC 6.3.1.5, 6.3.5.1
   ATP + Deamino-NAD+ + Ammonium => AMP + H+ + NAD+ + Diphosphate  (cytosol)
   Genes: 765122.3.984.peg

11. NAD Synthase (Glutamine-Hydrolysing), EC 6.3.5.1
   ATP + Deamino-NAD+ + L-glutamine + H2O => AMP + L-glutamate + H+ + NAD+ + Diphosphate  (cytosol)
   Genes: HMPREF9620_RS06500

12. Nicotinate-nucleotide dimethylbenzimidazole phosphoribosyltransferase, EC 2.4.2.21
   5,6-Dimethylbenzimidazole + Nicotinate D-ribonucleotide => N1-(5-Phospho-alpha-D-ribosyl)-5,6-dimethylbenzimidazole + H+ + Nicotinate  (cytosol)
   Genes: HMPREF9620_RS09360 or HMPREF9620_RS02200 or WP_002524712.1

13. nucleotide phosphatase, EC 2.4.2.1
   H+ + Nicotinate + alpha-D-Ribose 1-phosphate <=> Nicotinate D-ribonucleoside + phosphate  (cytosol)
   Genes: HMPREF9620_RS06655 or WP_002519602.1

14. Nicotinate D-Ribonucleotide Phosphohydrolase, EC 3.1.3.-, 3.1.3.5
   H2O + Nicotinate D-ribonucleotide => Nicotinate D-ribonucleoside + phosphate  (cytosol)
   Genes: HMPREF9620_RS05620 or HMPREF9620_RS05625

15. Nicotinamide-D-Ribonucleotide Amidohydrolase, EC 3.5.1.42
   H2O + NMN <=> Ammonium + Nicotinate D-ribonucleotide  (cytosol)
   Genes: WP_002544401.1

16. NAD(P) transhydrogenase (B-specific), EC 1.6.1.1
   NAD+ + NADPH <=> NADH + NADP+  (cytosol)
   Genes: HMPREF9620_RS03685 or HMPREF9620_RS03680

17. NAD(P) transhydrogenase, EC 1.6.1.1
   2 H+ [extracellular space] + NADH [cytosol] + NADP+ [cytosol] => 2 H+ [cytosol] + NAD+ [cytosol] + NADPH [cytosol]
   Genes: HMPREF9620_RS03680 and HMPREF9620_RS03685

Genes: HMPREF9620_RS00060, WP_032500981.1, 765122.3.984.peg, HMPREF9620_RS06500, WP_002517652.1, HMPREF9620_RS06845, WP_002524863.1, HMPREF9620_RS06770, HMPREF9620_RS02685, HMPREF9620_RS04415, HMPREF9620_RS02005, WP_002515543.1, 765122.3.1805_4.peg, HMPREF9620_RS09360, HMPREF9620_RS02200, WP_002524712.1, HMPREF9620_RS06655, WP_002519602.1, HMPREF9620_RS05620, HMPREF9620_RS05625, HMPREF9620_RS03685, HMPREF9620_RS03680, WP_002544401.1

Subsystem: NAD metabolism